One subsystem of Achromobacter xylosoxidans EHC_G1409 (cristalzucsd/Achromobacter_xylosoxidans), a genome-scale metabolic model of Achromobacter xylosoxidans: 274 reactions and 225 genes (part 2 of 2).
The model file names no subsystems; reactions are grouped by the subsystem or pathway that their identifiers have in BiGG, VMH, KEGG or MetaCyc, so a group may be only a fragment of its pathway.

142. Hydrogen transport diffusion (periplasm)
   Hydrogen [periplasm] ⇌ Hydrogen [cytoplasm]
   Genes: none (spontaneous)

143. D-glucosamine transport via PEP:Pyr PTS (periplasm)
   Phosphoenolpyruvate [cytoplasm] + D-Glucosamine [periplasm] → D-Glucosamine 6-phosphate [cytoplasm] + Pyruvate [cytoplasm]
   Genes: fig|222.369.peg.3967

144. KDO(2)-lipid IV A transport via ABC system (periplasm)
   ATP [cytoplasm] + H2O [cytoplasm] + KDO(2)-lipid IV(A) [cytoplasm] → H+ [cytoplasm] + ADP [cytoplasm] + Phosphate [cytoplasm] + KDO(2)-lipid IV(A) [periplasm]
   Genes: fig|222.369.peg.5412

145. Phosphatidylethanolamine transport via ABC system (n-C14:1, periplasm)
   ATP [cytoplasm] + Phosphatidylethanolamine (ditetradec-7-enoyl, n-C14:1) [cytoplasm] + H2O [cytoplasm] → H+ [cytoplasm] + ADP [cytoplasm] + Phosphate [cytoplasm] + Phosphatidylethanolamine (ditetradec-7-enoyl, n-C14:1) [periplasm]
   Genes: fig|222.369.peg.5412

146. Phosphatidylethanolamine transport via ABC system (n-C16:0, periplasm)
   ATP [cytoplasm] + Phosphatidylethanolamine (dihexadecanoyl, n-C16:0) [cytoplasm] + H2O [cytoplasm] → H+ [cytoplasm] + ADP [cytoplasm] + Phosphate [cytoplasm] + Phosphatidylethanolamine (dihexadecanoyl, n-C16:0) [periplasm]
   Genes: fig|222.369.peg.5412

147. Phosphatidylethanolamine transport via ABC system (n-C16:1, periplasm)
   ATP [cytoplasm] + H2O [cytoplasm] + Phosphatidylethanolamine (dihexadec-9enoyl, n-C16:1) [cytoplasm] → H+ [cytoplasm] + ADP [cytoplasm] + Phosphate [cytoplasm] + Phosphatidylethanolamine (dihexadec-9enoyl, n-C16:1) [periplasm]
   Genes: fig|222.369.peg.5412

148. Phosphatidylglycerol transport via ABC system (n-C14:0, periplasm)
   ATP [cytoplasm] + H2O [cytoplasm] + Phosphatidylglycerol (ditetradecanoyl, n-C14:0) [cytoplasm] → H+ [cytoplasm] + ADP [cytoplasm] + Phosphate [cytoplasm] + Phosphatidylglycerol (ditetradecanoyl, n-C14:0) [periplasm]
   Genes: fig|222.369.peg.5412

149. Phosphatidylglycerol transport via ABC system (n-C14:1, periplasm)
   ATP [cytoplasm] + H2O [cytoplasm] + Phosphatidylglycerol (ditetradec-7-enoyl, n-C14:1) [cytoplasm] → H+ [cytoplasm] + Phosphatidylglycerol (ditetradec-7-enoyl, n-C14:1) [periplasm] + ADP [cytoplasm] + Phosphate [cytoplasm]
   Genes: fig|222.369.peg.5412

150. Phosphatidylglycerol transport via ABC system (n-C18:0, periplasm)
   ATP [cytoplasm] + Phosphatidylglycerol (dioctadecanoyl, n-C18:0) [cytoplasm] + H2O [cytoplasm] → H+ [cytoplasm] + ADP [cytoplasm] + Phosphate [cytoplasm] + Phosphatidylglycerol (dioctadecanoyl, n-C18:0) [periplasm]
   Genes: fig|222.369.peg.5412

151. Phosphatidylglycerol transport via ABC system (n-C18:1, periplasm)
   ATP [cytoplasm] + H2O [cytoplasm] + Phosphatidylglycerol (dioctadec-11-enoyl, n-C18:1) [cytoplasm] → H+ [cytoplasm] + ADP [cytoplasm] + Phosphate [cytoplasm] + Phosphatidylglycerol (dioctadec-11-enoyl, n-C18:1) [periplasm]
   Genes: fig|222.369.peg.5412

152. Phosphatidylglycerophosphate transport via ABC system (n-C14:1, periplasm)
   Phosphatidylglycerophosphate (ditetradec-7-enoyl, n-C14:1) [cytoplasm] + ATP [cytoplasm] + H2O [cytoplasm] → H+ [cytoplasm] + ADP [cytoplasm] + Phosphate [cytoplasm] + Phosphatidylglycerophosphate (ditetradec-7-enoyl, n-C14:1) [periplasm]
   Genes: fig|222.369.peg.5412

153. Phosphatidylglycerophosphate transport via ABC system (n-C16:0, periplasm)
   ATP [cytoplasm] + Phosphatidylglycerophosphate (dihexadecanoyl, n-C16:0) [cytoplasm] + H2O [cytoplasm] → H+ [cytoplasm] + Phosphatidylglycerophosphate (dihexadecanoyl, n-C16:0) [periplasm] + ADP [cytoplasm] + Phosphate [cytoplasm]
   Genes: fig|222.369.peg.5412

154. Phosphatidylglycerophosphate transport via ABC system (n-C18:0, periplasm)
   ATP [cytoplasm] + H2O [cytoplasm] + Phosphatidylglycerophosphate (dioctadecanoyl, n-C18:0) [cytoplasm] → H+ [cytoplasm] + ADP [cytoplasm] + Phosphate [cytoplasm] + Phosphatidylglycerophosphate (dioctadecanoyl, n-C18:0) [periplasm]
   Genes: fig|222.369.peg.885

155. Phosphatidate transport via ABC system (n-C14:0, periplasm)
   1,2-ditetradecanoyl-sn-glycerol 3-phosphate [cytoplasm] + ATP [cytoplasm] + H2O [cytoplasm] → H+ [cytoplasm] + ADP [cytoplasm] + Phosphate [cytoplasm] + 1,2-ditetradecanoyl-sn-glycerol 3-phosphate [periplasm]
   Genes: fig|222.369.peg.5412

156. Phosphatidylglycerol transport via ABC system (n-C12:0, periplasm)
   Phosphatidylglycerol (didodecanoyl, n-C12:0) [cytoplasm] + ATP [cytoplasm] + H2O [cytoplasm] → H+ [cytoplasm] + ADP [cytoplasm] + Phosphate [cytoplasm] + Phosphatidylglycerol (didodecanoyl, n-C12:0) [periplasm]
   Genes: fig|222.369.peg.5412

157. Phosphatidylethanolamine transport via ABC system (n-C14:0, periplasm)
   ATP [cytoplasm] + H2O [cytoplasm] + Phosphatidylethanolamine (ditetradecanoyl, n-C14:0) [cytoplasm] → H+ [cytoplasm] + Phosphatidylethanolamine (ditetradecanoyl, n-C14:0) [periplasm] + ADP [cytoplasm] + Phosphate [cytoplasm]
   Genes: fig|222.369.peg.5412

158. 2-Acyl-sn-glycero-3-phosphoethanolamine (n-C14:0) transporter via facilitated diffusion (periplasm)
   2-Acyl-sn-glycero-3-phosphoethanolamine (n-C14:0) [periplasm] → 2-Acyl-sn-glycero-3-phosphoethanolamine (n-C14:0) [cytoplasm]
   Genes: fig|222.369.peg.3598

159. 2-Acyl-sn-glycero-3-phosphoethanolamine (n-C16:0) transporter via facilitated diffusion (periplasm)
   2-Acyl-sn-glycero-3-phosphoethanolamine (n-C16:0) [periplasm] → 2-Acyl-sn-glycero-3-phosphoethanolamine (n-C16:0) [cytoplasm]
   Genes: fig|222.369.peg.3598

160. 2-Acyl-sn-glycero-3-phosphoethanolamine (n-C18:0) transporter via facilitated diffusion (periplasm)
   2-Acyl-sn-glycero-3-phosphoethanolamine (n-C18:0) [periplasm] → 2-Acyl-sn-glycero-3-phosphoethanolamine (n-C18:0) [cytoplasm]
   Genes: fig|222.369.peg.3598

161. 2-Acyl-sn-glycero-3-phosphoethanolamine (n-C14:1) transporter via facilitated diffusion (periplasm)
   2-Acyl-sn-glycero-3-phosphoethanolamine (n-C14:1) [periplasm] → 2-Acyl-sn-glycero-3-phosphoethanolamine (n-C14:1) [cytoplasm]
   Genes: fig|222.369.peg.3598

162. 2-Acyl-sn-glycero-3-phosphoethanolamine (n-C16:1) transporter via facilitated diffusion (periplasm)
   2-Acyl-sn-glycero-3-phosphoethanolamine (n-C16:1) [periplasm] → 2-Acyl-sn-glycero-3-phosphoethanolamine (n-C16:1) [cytoplasm]
   Genes: fig|222.369.peg.3598

163. 2-Acyl-sn-glycero-3-phosphatidate (n-C16:1) transporter via facilitated diffusion (periplasm)
   2-hexadec-9-enoyl-sn-glycerol 3-phosphate [periplasm] → 2-hexadec-9-enoyl-sn-glycerol 3-phosphate [cytoplasm]
   Genes: fig|222.369.peg.3598

164. 2-Acyl-sn-glycero-3-phosphatidate (n-C18:1) transporter via facilitated diffusion (periplasm)
   2-octadec-11-enoyl-sn-glycerol 3-phosphate [periplasm] → 2-octadec-11-enoyl-sn-glycerol 3-phosphate [cytoplasm]
   Genes: fig|222.369.peg.3598

165. 2-Acyl-sn-glycero-3-phosphoglycerol (n-C12:0) transporter via facilitated diffusion (periplasm)
   2-Acyl-sn-glycero-3-phosphoglycerol (n-C12:0) [periplasm] → 2-Acyl-sn-glycero-3-phosphoglycerol (n-C12:0) [cytoplasm]
   Genes: fig|222.369.peg.3598

166. Phosphatidate transport via ABC system (n-C14:1, periplasm)
   1,2-ditetradec-7-enoyl-sn-glycerol 3-phosphate [cytoplasm] + ATP [cytoplasm] + H2O [cytoplasm] → H+ [cytoplasm] + ADP [cytoplasm] + Phosphate [cytoplasm] + 1,2-ditetradec-7-enoyl-sn-glycerol 3-phosphate [periplasm]
   Genes: fig|222.369.peg.5412

167. Phosphatidate transport via ABC system (n-C16:1, periplasm)
   ATP [cytoplasm] + 1,2-dihexadec-9-enoyl-sn-glycerol 3-phosphate [cytoplasm] + H2O [cytoplasm] → H+ [cytoplasm] + ADP [cytoplasm] + Phosphate [cytoplasm] + 1,2-dihexadec-9-enoyl-sn-glycerol 3-phosphate [periplasm]
   Genes: fig|222.369.peg.5412

168. Phosphatidate transport via ABC system (n-C18:0, periplasm)
   ATP [cytoplasm] + H2O [cytoplasm] + 1,2-dioctadecanoyl-sn-glycerol 3-phosphate [cytoplasm] → H+ [cytoplasm] + ADP [cytoplasm] + Phosphate [cytoplasm] + 1,2-dioctadecanoyl-sn-glycerol 3-phosphate [periplasm]
   Genes: fig|222.369.peg.5412

169. Phosphatidylethanolamine transport via ABC system (n-C12:0, periplasm)
   ATP [cytoplasm] + Phosphatidylethanolamine (didodecanoyl, n-C12:0) [cytoplasm] + H2O [cytoplasm] → H+ [cytoplasm] + Phosphatidylethanolamine (didodecanoyl, n-C12:0) [periplasm] + ADP [cytoplasm] + Phosphate [cytoplasm]
   Genes: fig|222.369.peg.5412

170. Phosphatidylethanolamine transport via ABC system (n-C18:0, periplasm)
   ATP [cytoplasm] + H2O [cytoplasm] + Phosphatidylethanolamine (dioctadecanoyl, n-C18:0) [cytoplasm] → H+ [cytoplasm] + ADP [cytoplasm] + Phosphate [cytoplasm] + Phosphatidylethanolamine (dioctadecanoyl, n-C18:0) [periplasm]
   Genes: fig|222.369.peg.5412

171. Thiol:disulfide reductase (DsbC)
   Fused thiol:disulfide interchange protein (reduced) [cytoplasm] + Protein disulfide isomerase II (oxidized) [periplasm] → Fused thiol:disulfide interchange protein (oxidized) [cytoplasm] + Protein disulfide isomerase II (reduced) [periplasm]
   Genes: fig|222.369.peg.49

172. 2-Acyl-sn-glycero-3-phosphoethanolamine (n-C18:1) transporter via facilitated diffusion (periplasm)
   2-Acyl-sn-glycero-3-phosphoethanolamine (n-C18:1) [periplasm] → 2-Acyl-sn-glycero-3-phosphoethanolamine (n-C18:1) [cytoplasm]
   Genes: fig|222.369.peg.3598

173. 2-Acyl-sn-glycero-3-phosphatidate (n-C14:0) transporter via facilitated diffusion (periplasm)
   2-tetradecanoyl-sn-glycerol 3-phosphate [periplasm] → 2-tetradecanoyl-sn-glycerol 3-phosphate [cytoplasm]
   Genes: fig|222.369.peg.3598

174. 2-Acyl-sn-glycero-3-phosphatidate (n-C16:0) transporter via facilitated diffusion (periplasm)
   2-hexadecanoyl-sn-glycerol 3-phosphate [periplasm] → 2-hexadecanoyl-sn-glycerol 3-phosphate [cytoplasm]
   Genes: fig|222.369.peg.3598

175. 2-Acyl-sn-glycero-3-phosphatidate (n-C18:0) transporter via facilitated diffusion (periplasm)
   2-octadecanoyl-sn-glycerol 3-phosphate [periplasm] → 2-octadecanoyl-sn-glycerol 3-phosphate [cytoplasm]
   Genes: fig|222.369.peg.3598

176. 2-Acyl-sn-glycero-3-phosphatidate (n-C14:1) transporter via facilitated diffusion (periplasm)
   2-tetradec-7-enoyl-sn-glycerol 3-phosphate [periplasm] → 2-tetradec-7-enoyl-sn-glycerol 3-phosphate [cytoplasm]
   Genes: fig|222.369.peg.3598

177. Phosphatidylethanolamine transport via ABC system (n-C18:1, periplasm)
   ATP [cytoplasm] + Phosphatidylethanolamine (dioctadec-11-enoyl, n-C18:1) [cytoplasm] + H2O [cytoplasm] → H+ [cytoplasm] + ADP [cytoplasm] + Phosphate [cytoplasm] + Phosphatidylethanolamine (dioctadec-11-enoyl, n-C18:1) [periplasm]
   Genes: fig|222.369.peg.5412

178. Thiol:disulfide reductase (DsbG)
   Fused thiol:disulfide interchange protein (reduced) [cytoplasm] + Periplasmic disulfide isomerase/thiol-disulphide oxidase (oxidized) [periplasm] → Fused thiol:disulfide interchange protein (oxidized) [cytoplasm] + Periplasmic disulfide isomerase/thiol-disulphide oxidase (reduced) [periplasm]
   Genes: fig|222.369.peg.810 or fig|222.369.peg.518

179. 5-Dehydro-D-gluconate transport via proton symport, reversible (periplasm)
   H+ [periplasm] + 5-Dehydro-D-gluconate [periplasm] ⇌ H+ [cytoplasm] + 5-Dehydro-D-gluconate [cytoplasm]
   Genes: fig|222.369.peg.238

180. D-galactonate transport via proton symport (periplasm)
   H+ [periplasm] + D-Galactonate [periplasm] → H+ [cytoplasm] + D-Galactonate [cytoplasm]
   Genes: fig|222.369.peg.1089

181. L-alanine transport in via sodium symport (periplasm)
   Sodium [periplasm] + L-Alanine [periplasm] → L-Alanine [cytoplasm] + Sodium [cytoplasm]

182. Na+/Propionate symporter (periplasm)
   Sodium [periplasm] + Propionate (n-C3:0) [periplasm] → Propionate (n-C3:0) [cytoplasm] + Sodium [cytoplasm]
   Genes: fig|222.369.peg.1465

183. Orotate transport via proton symport (2 H) (periplasm)
   2 H+ [periplasm] + Orotate [periplasm] → 2 H+ [cytoplasm] + Orotate [cytoplasm]
   Genes: fig|222.369.peg.781

184. D-Malate transport via proton symport (2 H) (periplasm)
   2 H+ [periplasm] + D-Malate [periplasm] → 2 H+ [cytoplasm] + D-Malate [cytoplasm]
   Genes: fig|222.369.peg.5731

185. Fructoselysine transport via proton symport (periplasm)
   H+ [periplasm] + Fructoselysine [periplasm] → H+ [cytoplasm] + Fructoselysine [cytoplasm]
   Genes: fig|222.369.peg.2723

186. Psicoselysine transport via proton symport (periplasm)
   H+ [periplasm] + Psicoselysine [periplasm] → H+ [cytoplasm] + Psicoselysine [cytoplasm]
   Genes: fig|222.369.peg.2723

187. L-galactonate transport via proton symport (periplasm)
   H+ [periplasm] + L-Galactonate [periplasm] → H+ [cytoplasm] + L-Galactonate [cytoplasm]
   Genes: fig|222.369.peg.1089

188. Methanol reversible transport via diffusion (periplasm)
   Methanol [periplasm] ⇌ Methanol [cytoplasm]
   Genes: none (spontaneous)

189. Ethanol reversible transport via diffusion (periplasm)
   Ethanol [periplasm] ⇌ Ethanol [cytoplasm]
   Genes: none (spontaneous)

190. 2-Deoxy-D-glucose transport via PEP:Pyr PTS (periplasm)
   Phosphoenolpyruvate [cytoplasm] + 2 Deoxy D glucose [periplasm] → 2 Deoxy D glucose 6 phosphate [cytoplasm] + Pyruvate [cytoplasm]
   Genes: fig|222.369.peg.3967

191. Arbutin transport via PEP:Pyr PTS (periplasm)
   Phosphoenolpyruvate [cytoplasm] + Arbutin [periplasm] → Arbutin 6-phosphate [cytoplasm] + Pyruvate [cytoplasm]
   Genes: fig|222.369.peg.3967

192. Dimethyl sulfoxide transport via diffusion (periplasm)
   Dimethyl sulfoxide [periplasm] ⇌ Dimethyl sulfoxide [cytoplasm]
   Genes: none (spontaneous)

193. Pyridoxal import
   Pyridoxal [periplasm] → Pyridoxal [cytoplasm]

194. Na+/ 2,3-Dioxo-L-gulonate symport (periplasm)
   Sodium [periplasm] + 2,3-Dioxo-L-gulonate [periplasm] → 2,3-Dioxo-L-gulonate [cytoplasm] + Sodium [cytoplasm]
   Genes: fig|222.369.peg.3991 and fig|222.369.peg.3992

195. Chitobiose transport via PEP:Pyr PTS (periplasm)
   N,N'-diacetylchitobiose [periplasm] + Phosphoenolpyruvate [cytoplasm] → Diacetylchitobiose-6-phosphate [cytoplasm] + Pyruvate [cytoplasm]
   Genes: fig|222.369.peg.3967 and fig|222.369.peg.4979

196. F- efflux transport
   Fluoride [cytoplasm] → Fluoride [periplasm]
   Genes: fig|222.369.peg.4017

197. Quinate transport (periplasm)
   Quinate [periplasm] ⇌ Quinate [cytoplasm]

198. Sn-Glycerol 2-phosphate transport via ABC system (periplasm)
   ATP [cytoplasm] + Glycerol 2-phosphate [periplasm] + H2O [cytoplasm] → H+ [cytoplasm] + ADP [cytoplasm] + Phosphate [cytoplasm] + Glycerol 2-phosphate [cytoplasm]
   Genes: fig|222.369.peg.2673 and fig|222.369.peg.2676 and fig|222.369.peg.2675 and fig|222.369.peg.2674

199. Cystine efflux transport
   L Cystine [cytoplasm] → L Cystine [periplasm]
   Genes: fig|222.369.peg.4623

200. Autoinducer-2 ABC transporter
   (2R,4S)-2-methyl-2,3,3,4-tetrahydroxytetrahydrofuran [periplasm] + ATP [cytoplasm] + H2O [cytoplasm] → H+ [cytoplasm] + (2R,4S)-2-methyl-2,3,3,4-tetrahydroxytetrahydrofuran [cytoplasm] + ADP [cytoplasm] + Phosphate [cytoplasm]
   Genes: fig|222.369.peg.3808

201. 4-hydroxybenzoate transport out via antiporter
   H+ [periplasm] + 4-Hydroxybenzoate [cytoplasm] → H+ [cytoplasm] + 4-Hydroxybenzoate [periplasm]
   Genes: fig|222.369.peg.2869

202. Guanosine transport out via proton antiport (periplasm)
   H+ [periplasm] + Guanosine [cytoplasm] → H+ [cytoplasm] + Guanosine [periplasm]
   Genes: fig|222.369.peg.4133

203. L-isoleucine reversible transport via proton symport (periplasm)
   H+ [periplasm] + L-Isoleucine [periplasm] → H+ [cytoplasm] + L-Isoleucine [cytoplasm]

204. 1-O-methyl-Beta-D-glucuronate transport via proton symport (periplasm)
   H+ [periplasm] + 1-O-methyl-Beta-D-glucuronate [periplasm] → 1-O-methyl-Beta-D-glucuronate [cytoplasm] + H+ [cytoplasm]

205. Copper transport out via permease (no H+)
   Cu+ [cytoplasm] → Cu+ [periplasm]
   Genes: fig|222.369.peg.2879 or fig|222.369.peg.3495 or fig|222.369.peg.228 or fig|222.369.peg.3495 or fig|222.369.peg.2118 or fig|222.369.peg.4555 or fig|222.369.peg.4555

206. Uric acid transporter
   H+ [periplasm] + Urate [periplasm] → H+ [cytoplasm] + Urate [cytoplasm]
   Genes: fig|222.369.peg.3438 or fig|222.369.peg.1097

207. Methylpshophonic acid abc transporter
   Methylphosphonic acid [periplasm] + ATP [cytoplasm] + H2O [cytoplasm] → H+ [cytoplasm] + Methylphosphonic acid [cytoplasm] + ADP [cytoplasm] + Phosphate [cytoplasm]
   Genes: fig|222.369.peg.3332 and fig|222.369.peg.3330 and (fig|222.369.peg.3331 or fig|222.369.peg.3331)

208. L-valine reversible transport via proton symport (periplasm)
   L-Valine [periplasm] + H+ [periplasm] → H+ [cytoplasm] + L-Valine [cytoplasm]

209. (S)-Propane-1,2-diol facilitated transport (periplasm)
   (S)-Propane-1,2-diol [periplasm] ⇌ (S)-Propane-1,2-diol [cytoplasm]

210. Fumarate transport via proton symport (3 H) (periplasm)
   Fumarate [periplasm] + 3 H+ [periplasm] → 3 H+ [cytoplasm] + Fumarate [cytoplasm]

211. Transport of poly-?-1,6-N-acetyl-D-glucosamine (poly-?-1,6-N-acetyl-D-glucosamine synthase)
   Poly-?-1,6-N-acetyl-D-glucosamine [cytoplasm] → Poly-?-1,6-N-acetyl-D-glucosamine [periplasm]
   Genes: fig|222.369.peg.3856

212. Maltotetraose transport via ABC system (periplasm), EC 3.6.3
   Maltotetraose [periplasm] + ATP [cytoplasm] + H2O [cytoplasm] → H+ [cytoplasm] + ADP [cytoplasm] + Phosphate [cytoplasm] + Maltotetraose [cytoplasm]
   Genes: fig|222.369.peg.335 and fig|222.369.peg.5285 and fig|222.369.peg.5286 and fig|222.369.peg.3097 and fig|222.369.peg.3099 and fig|222.369.peg.3520 and fig|222.369.peg.5305 and fig|222.369.peg.3874 and fig|222.369.peg.4790 and fig|222.369.peg.4594 and fig|222.369.peg.2797 and fig|222.369.peg.1847 and fig|222.369.peg.3434 and fig|222.369.peg.3420 and fig|222.369.peg.1188 and fig|222.369.peg.1189

213. Maltotriose transport via ABC system (periplasm), EC 3.6.3
   ATP [cytoplasm] + Maltotriose [periplasm] + H2O [cytoplasm] → H+ [cytoplasm] + ADP [cytoplasm] + Phosphate [cytoplasm] + Maltotriose [cytoplasm]
   Genes: fig|222.369.peg.335 and fig|222.369.peg.5285 and fig|222.369.peg.5286 and fig|222.369.peg.3097 and fig|222.369.peg.3099 and fig|222.369.peg.3520 and fig|222.369.peg.5305 and fig|222.369.peg.3874 and fig|222.369.peg.4790 and fig|222.369.peg.4594 and fig|222.369.peg.2797 and fig|222.369.peg.1847 and fig|222.369.peg.3434 and fig|222.369.peg.3420 and fig|222.369.peg.1188 and fig|222.369.peg.1189

214. Maltohexaose transport via ABC system (periplasm)
   ATP [cytoplasm] + H2O [cytoplasm] + Maltohexaose [periplasm] → H+ [cytoplasm] + ADP [cytoplasm] + Phosphate [cytoplasm] + Maltohexaose [cytoplasm]
   Genes: fig|222.369.peg.335 and fig|222.369.peg.5285 and fig|222.369.peg.5286 and fig|222.369.peg.3097 and fig|222.369.peg.3099 and fig|222.369.peg.3520 and fig|222.369.peg.5305 and fig|222.369.peg.3874 and fig|222.369.peg.4790 and fig|222.369.peg.4594 and fig|222.369.peg.2797 and fig|222.369.peg.1847 and fig|222.369.peg.3434 and fig|222.369.peg.3420 and fig|222.369.peg.1188 and fig|222.369.peg.1189

215. Maltose transport via ABC system (periplasm), EC 3.6.3.19
   Maltose [periplasm] + ATP [cytoplasm] + H2O [cytoplasm] → H+ [cytoplasm] + Maltose [cytoplasm] + ADP [cytoplasm] + Phosphate [cytoplasm]
   Genes: fig|222.369.peg.335 and fig|222.369.peg.5285 and fig|222.369.peg.5286 and fig|222.369.peg.3097 and fig|222.369.peg.3099 and fig|222.369.peg.3520 and fig|222.369.peg.5305 and fig|222.369.peg.3874 and fig|222.369.peg.4790 and fig|222.369.peg.4594 and fig|222.369.peg.2797 and fig|222.369.peg.1847 and fig|222.369.peg.3434 and fig|222.369.peg.3420 and fig|222.369.peg.1188 and fig|222.369.peg.1189

216. L-asparagine reversible transport via proton symport (periplasm)
   H+ [periplasm] + L-Asparagine [periplasm] ⇌ H+ [cytoplasm] + L-Asparagine [cytoplasm]
   Genes: fig|222.369.peg.114

217. D-alanyl-D-alanine (DalaDala) transport via ABC system (periplasm)
   D-Alanyl-D-alanine [periplasm] + ATP [cytoplasm] + H2O [cytoplasm] → H+ [cytoplasm] + ADP [cytoplasm] + Phosphate [cytoplasm] + D-Alanyl-D-alanine [cytoplasm]
   Genes: (fig|222.369.peg.4046 and fig|222.369.peg.2904 and fig|222.369.peg.4491 and fig|222.369.peg.4636) or (fig|222.369.peg.4049 and fig|222.369.peg.4637 and fig|222.369.peg.5404 and fig|222.369.peg.2905)

218. L-Prolinylglycine (Pro-Gly) transport via ABC system (periplasm)
   ATP [cytoplasm] + L-Prolinylglycine [periplasm] + H2O [cytoplasm] → L-Prolinylglycine [cytoplasm] + H+ [cytoplasm] + ADP [cytoplasm] + Phosphate [cytoplasm]
   Genes: (fig|222.369.peg.4046 and fig|222.369.peg.2904 and fig|222.369.peg.4491 and fig|222.369.peg.4636) or (fig|222.369.peg.4049 and fig|222.369.peg.4637 and fig|222.369.peg.5404 and fig|222.369.peg.2905)

219. L-Cysteinylglycine (Cys-Gly) transport via ABC system (periplasm)
   ATP [cytoplasm] + Cys Gly [periplasm] + H2O [cytoplasm] → H+ [cytoplasm] + Cys Gly [cytoplasm] + ADP [cytoplasm] + Phosphate [cytoplasm]
   Genes: fig|222.369.peg.4046 and (fig|222.369.peg.4640 or fig|222.369.peg.4640 or fig|222.369.peg.4049)

220. D-serine transport in via proton symport (periplasm)
   H+ [periplasm] + D-Serine [periplasm] → H+ [cytoplasm] + D-Serine [cytoplasm]
   Genes: fig|222.369.peg.114

221. L-alanine transport in via proton symport (periplasm)
   H+ [periplasm] + L-Alanine [periplasm] → H+ [cytoplasm] + L-Alanine [cytoplasm]
   Genes: fig|222.369.peg.114

222. Beta-alanine transport in via proton symport (periplasm)
   H+ [periplasm] + Beta-Alanine [periplasm] → Beta-Alanine [cytoplasm] + H+ [cytoplasm]
   Genes: fig|222.369.peg.114

223. D-alanine transport in via proton symport (periplasm)
   H+ [periplasm] + D-Alanine [periplasm] → H+ [cytoplasm] + D-Alanine [cytoplasm]
   Genes: fig|222.369.peg.114

224. Allantoin transport in via proton symport (periplasm)
   H+ [periplasm] + Allantoin [periplasm] ⇌ H+ [cytoplasm] + Allantoin [cytoplasm]
   Genes: fig|222.369.peg.1674

225. Xanthosine transport via proton symport (periplasm)
   H+ [periplasm] + Xanthosine [periplasm] ⇌ H+ [cytoplasm] + Xanthosine [cytoplasm]
   Genes: fig|222.369.peg.354

226. Thiamine transport via ABC system (periplasm)
   ATP [cytoplasm] + H2O [cytoplasm] + Thiamin [periplasm] → H+ [cytoplasm] + ADP [cytoplasm] + Phosphate [cytoplasm] + Thiamin [cytoplasm]
   Genes: fig|222.369.peg.372

227. L-threonine transport via ABC system (periplasm)
   ATP [cytoplasm] + L-Threonine [periplasm] + H2O [cytoplasm] → L-Threonine [cytoplasm] + H+ [cytoplasm] + ADP [cytoplasm] + Phosphate [cytoplasm]
   Genes: (fig|222.369.peg.2464 or fig|222.369.peg.2666 or fig|222.369.peg.2666 or fig|222.369.peg.2749 or fig|222.369.peg.1471 or fig|222.369.peg.1215 or fig|222.369.peg.1254) and (fig|222.369.peg.2667 or fig|222.369.peg.2750 or fig|222.369.peg.1470 or fig|222.369.peg.3824 or fig|222.369.peg.1214 or fig|222.369.peg.1253) and (fig|222.369.peg.2668 or fig|222.369.peg.1469 or fig|222.369.peg.1213) and (fig|222.369.peg.2669 or fig|222.369.peg.1468 or fig|222.369.peg.1212) and (fig|222.369.peg.2670 or fig|222.369.peg.2681)

228. L-threonine efflux transport via proton antiport (periplasm)
   L-Threonine [cytoplasm] + H+ [periplasm] → H+ [cytoplasm] + L-Threonine [periplasm]
   Genes: fig|222.369.peg.1284

229. L-threonine  via sodium symport (periplasm)
   Sodium [periplasm] + L-Threonine [periplasm] → L-Threonine [cytoplasm] + Sodium [cytoplasm]
   Genes: fig|222.369.peg.4487

230. L-threonine reversible transport via proton symport (periplasm)
   H+ [periplasm] + L-Threonine [periplasm] → L-Threonine [cytoplasm] + H+ [cytoplasm]
   Genes: fig|222.369.peg.4141 or fig|222.369.peg.3006

231. L-arginine transport via ABC system (periplasm), EC 3.6.3.21
   ATP [cytoplasm] + H2O [cytoplasm] + L-Arginine [periplasm] → H+ [cytoplasm] + L-Arginine [cytoplasm] + ADP [cytoplasm] + Phosphate [cytoplasm]
   Genes: (fig|222.369.peg.3050 and fig|222.369.peg.5040 and fig|222.369.peg.5041) or (fig|222.369.peg.1492 and fig|222.369.peg.5040 and fig|222.369.peg.5757 and fig|222.369.peg.3050 and fig|222.369.peg.5756)

232. Arginine/agmatine antiport (periplasm)
   Agmatine [cytoplasm] + L-Arginine [periplasm] ⇌ L-Arginine [cytoplasm] + Agmatine [periplasm]
   Genes: fig|222.369.peg.5183

233. L-arginine transport out via proton antiport (cytoplasm to periplasm)
   L-Arginine [cytoplasm] + H+ [periplasm] → H+ [cytoplasm] + L-Arginine [periplasm]
   Genes: fig|222.369.peg.3457 or fig|222.369.peg.696

234. Choline transport via ABC system (periplasm)
   ATP [cytoplasm] + Choline [periplasm] + H2O [cytoplasm] → H+ [cytoplasm] + Choline [cytoplasm] + ADP [cytoplasm] + Phosphate [cytoplasm]
   Genes: fig|222.369.peg.3816 and fig|222.369.peg.3815 and fig|222.369.peg.3814

235. Choline transport via proton antiport (periplasm)
   H+ [periplasm] + Choline [cytoplasm] → H+ [cytoplasm] + Choline [periplasm]
   Genes: fig|222.369.peg.4409

236. Choline transport via proton symport (periplasm)
   H+ [periplasm] + Choline [periplasm] → H+ [cytoplasm] + Choline [cytoplasm]
   Genes: fig|222.369.peg.3552

237. L-cysteine uptake via ABC system (periplasm), EC 3.6.3.21
   ATP [cytoplasm] + L-Cysteine [periplasm] + H2O [cytoplasm] → H+ [cytoplasm] + ADP [cytoplasm] + Phosphate [cytoplasm] + L-Cysteine [cytoplasm]
   Genes: fig|222.369.peg.5316 and fig|222.369.peg.5041 and fig|222.369.peg.5040

238. L-cysteine export via ABC system (cytoplasm to periplasm), EC 3.6.3.21
   L-Cysteine [cytoplasm] + ATP [cytoplasm] + H2O [cytoplasm] → H+ [cytoplasm] + ADP [cytoplasm] + Phosphate [cytoplasm] + L-Cysteine [periplasm]
   Genes: fig|222.369.peg.4126 and fig|222.369.peg.1373

239. L-cysteine export via facilitated transport
   L-Cysteine [cytoplasm] → L-Cysteine [periplasm]
   Genes: fig|222.369.peg.393 or fig|222.369.peg.696 or fig|222.369.peg.301 or fig|222.369.peg.282 or fig|222.369.peg.255 or fig|222.369.peg.3264 or fig|222.369.peg.5080 or fig|222.369.peg.4523 or fig|222.369.peg.2372 or fig|222.369.peg.2026 or fig|222.369.peg.1281 or fig|222.369.peg.1340 or fig|222.369.peg.1340

240. Formate transport via diffusion (cytoplasm to periplasm)
   Formate [cytoplasm] → Formate [periplasm]

241. Formate transport via proton symport (uptake only, periplasm)
   H+ [periplasm] + Formate [periplasm] → H+ [cytoplasm] + Formate [cytoplasm]
   Genes: fig|222.369.peg.4902

242. L-carnitine/D-carnitine antiporter (periplasm)
   L-Carnitine [periplasm] + D-Carnitine [cytoplasm] → D-Carnitine [periplasm] + L-Carnitine [cytoplasm]
   Genes: fig|222.369.peg.3552

243. D-carnitine outward transport (H+ antiport)
   H+ [periplasm] + D-Carnitine [periplasm] ⇌ H+ [cytoplasm] + D-Carnitine [cytoplasm]
   Genes: fig|222.369.peg.3455

244. L-leucine transport via ABC system (periplasm)
   ATP [cytoplasm] + H2O [cytoplasm] + L-Leucine [periplasm] → H+ [cytoplasm] + ADP [cytoplasm] + Phosphate [cytoplasm] + L-Leucine [cytoplasm]
   Genes: (fig|222.369.peg.2464 or fig|222.369.peg.2666 or fig|222.369.peg.2666 or fig|222.369.peg.2749 or fig|222.369.peg.1471 or fig|222.369.peg.1215 or fig|222.369.peg.1254) and (fig|222.369.peg.2667 or fig|222.369.peg.2750 or fig|222.369.peg.1470 or fig|222.369.peg.3824 or fig|222.369.peg.1214 or fig|222.369.peg.1253) and (fig|222.369.peg.2668 or fig|222.369.peg.1469 or fig|222.369.peg.1213) and (fig|222.369.peg.2669 or fig|222.369.peg.1468 or fig|222.369.peg.1212) and (fig|222.369.peg.2670 or fig|222.369.peg.2681)

245. L-leucine transport out via proton antiport (periplasm)
   H+ [periplasm] + L-Leucine [cytoplasm] → H+ [cytoplasm] + L-Leucine [periplasm]
   Genes: fig|222.369.peg.2026

246. L-methionine transport via ABC system (periplasm)
   ATP [cytoplasm] + L-Methionine [periplasm] + H2O [cytoplasm] → H+ [cytoplasm] + ADP [cytoplasm] + L-Methionine [cytoplasm] + Phosphate [cytoplasm]
   Genes: ((fig|222.369.peg.4258 or fig|222.369.peg.5799 or fig|222.369.peg.2397 or fig|222.369.peg.1274 or fig|222.369.peg.717) and (fig|222.369.peg.4260 or fig|222.369.peg.4260)) or fig|222.369.peg.4259 or fig|222.369.peg.2399

247. L-methionine tranport out via proton antiport (periplasm)
   H+ [periplasm] + L-Methionine [cytoplasm] → H+ [cytoplasm] + L-Methionine [periplasm]
   Genes: fig|222.369.peg.2026

248. L-serine via sodium symport (periplasm)
   Sodium [periplasm] + L-Serine [periplasm] → L-Serine [cytoplasm] + Sodium [cytoplasm]

249. L-serine export via facilitated transport
   L-Serine [cytoplasm] → L-Serine [periplasm]
   Genes: fig|222.369.peg.393

250. L-serine reversible transport via proton symport (periplasm)
   H+ [periplasm] + L-Serine [periplasm] → H+ [cytoplasm] + L-Serine [cytoplasm]

251. Glycine betaine transport via ABC system (periplasm)
   ATP [cytoplasm] + H2O [cytoplasm] + Glycine betaine [periplasm] → H+ [cytoplasm] + Glycine betaine [cytoplasm] + ADP [cytoplasm] + Phosphate [cytoplasm]
   Genes: fig|222.369.peg.3815

252. Glycine betaine transport via proton antiport (periplasm)
   Glycine betaine [cytoplasm] + H+ [periplasm] → H+ [cytoplasm] + Glycine betaine [periplasm]
   Genes: fig|222.369.peg.3815

253. Glycine betaine transport via proton symport (periplasm)
   H+ [periplasm] + Glycine betaine [periplasm] → H+ [cytoplasm] + Glycine betaine [cytoplasm]
   Genes: (fig|222.369.peg.4601 and fig|222.369.peg.3455) or fig|222.369.peg.3552

254. L-lysine transport via ABC system (periplasm), EC 3.6.3.21
   ATP [cytoplasm] + H2O [cytoplasm] + L-Lysine [periplasm] → H+ [cytoplasm] + ADP [cytoplasm] + Phosphate [cytoplasm] + L-Lysine [cytoplasm]
   Genes: fig|222.369.peg.1492 and fig|222.369.peg.5040 and fig|222.369.peg.5041

255. L-lysine transport out via proton antiport (cytoplasm to periplasm)
   H+ [periplasm] + L-Lysine [cytoplasm] → H+ [cytoplasm] + L-Lysine [periplasm]
   Genes: fig|222.369.peg.3457 or fig|222.369.peg.696 or fig|222.369.peg.301 or fig|222.369.peg.282 or fig|222.369.peg.255 or fig|222.369.peg.3264 or fig|222.369.peg.5080 or fig|222.369.peg.4523 or fig|222.369.peg.2372 or fig|222.369.peg.2026 or fig|222.369.peg.1281 or fig|222.369.peg.1340 or fig|222.369.peg.1340

256. L-lysine transport in via proton symport (periplasm)
   H+ [periplasm] + L-Lysine [periplasm] → H+ [cytoplasm] + L-Lysine [cytoplasm]
   Genes: fig|222.369.peg.2723 or fig|222.369.peg.2023

257. Spermidine transport via ABC system (periplasm), EC 3.6.3.31
   ATP [cytoplasm] + Spermidine [periplasm] + H2O [cytoplasm] → H+ [cytoplasm] + ADP [cytoplasm] + Phosphate [cytoplasm] + Spermidine [cytoplasm]
   Genes: (fig|222.369.peg.5441 and fig|222.369.peg.5438 and fig|222.369.peg.3483 and fig|222.369.peg.5439) or fig|222.369.peg.3482

258. Spermidine transport out via proton antiport (periplasm)
   H+ [periplasm] + Spermidine [cytoplasm] → H+ [cytoplasm] + Spermidine [periplasm]
   Genes: fig|222.369.peg.4409

259. Manganese (Mn+2) transport in via proton symport (periplasm)
   H+ [periplasm] + Manganese [periplasm] → H+ [cytoplasm] + Manganese [cytoplasm]
   Genes: fig|222.369.peg.1485

260. Manganese transport in via permease (no H+)
   Manganese [cytoplasm] → Manganese [periplasm]
   Genes: fig|222.369.peg.2060

261. Uracil transport in via proton symport (periplasm)
   H+ [periplasm] + Uracil [periplasm] → H+ [cytoplasm] + Uracil [cytoplasm]
   Genes: fig|222.369.peg.3438 or fig|222.369.peg.3438

262. Uracil export via facillitated diffusion (periplasm)
   Uracil [cytoplasm] → Uracil [periplasm]

263. Reduced glutathione via ABC system (periplasm)
   ATP [cytoplasm] + H2O [cytoplasm] + Reduced glutathione [periplasm] → H+ [cytoplasm] + Reduced glutathione [cytoplasm] + ADP [cytoplasm] + Phosphate [cytoplasm]
   Genes: fig|222.369.peg.4638 and fig|222.369.peg.4637 and (fig|222.369.peg.4635 or fig|222.369.peg.4635 or fig|222.369.peg.4635 or fig|222.369.peg.2906) and fig|222.369.peg.4636

264. Glutathione export via ABC system (cytoplasm to periplasm)
   Reduced glutathione [cytoplasm] + ATP [cytoplasm] + H2O [cytoplasm] → H+ [cytoplasm] + ADP [cytoplasm] + Phosphate [cytoplasm] + Reduced glutathione [periplasm]
   Genes: fig|222.369.peg.1372 and (fig|222.369.peg.1373 or fig|222.369.peg.1373)

265. Glycine transport in via proton symport (periplasm)
   H+ [periplasm] + Glycine [periplasm] → H+ [cytoplasm] + Glycine [cytoplasm]
   Genes: fig|222.369.peg.3552 or fig|222.369.peg.114

266. Glycine transport via facillitated diffusion
   Glycine [cytoplasm] ⇌ Glycine [periplasm]
   Genes: fig|222.369.peg.1535

267. L-tryptophan transport out (periplasm)
   L-Tryptophan [cytoplasm] → L-Tryptophan [periplasm]
   Genes: fig|222.369.peg.5359

268. L-tryptophan reversible transport via proton symport (periplasm)
   H+ [periplasm] + L-Tryptophan [periplasm] ⇌ H+ [cytoplasm] + L-Tryptophan [cytoplasm]
   Genes: fig|222.369.peg.114

269. L-tyrosine transport out (periplasm)
   L-Tyrosine [cytoplasm] → L-Tyrosine [periplasm]
   Genes: fig|222.369.peg.5359

270. L-tyrosine reversible transport via proton symport (periplasm)
   L-Tyrosine [periplasm] + H+ [periplasm] ⇌ H+ [cytoplasm] + L-Tyrosine [cytoplasm]
   Genes: fig|222.369.peg.114

271. L-phenylalanine transport out (periplasm)
   L-Phenylalanine [cytoplasm] → L-Phenylalanine [periplasm]
   Genes: fig|222.369.peg.5359

272. L-phenylalanine reversible transport via proton symport (periplasm)
   H+ [periplasm] + L-Phenylalanine [periplasm] ⇌ H+ [cytoplasm] + L-Phenylalanine [cytoplasm]
   Genes: fig|222.369.peg.114

273. Inosine transport out via proton antiport (perisplasm)
   H+ [periplasm] + Inosine [cytoplasm] → H+ [cytoplasm] + Inosine [periplasm]
   Genes: fig|222.369.peg.4133

274. Inosine transport in via proton symport (periplasm)
   H+ [periplasm] + Inosine [periplasm] → H+ [cytoplasm] + Inosine [cytoplasm]
   Genes: fig|222.369.peg.355 and fig|222.369.peg.352

Subsystem: Transport, Inner Membrane